One subsystem of output_pathwaytools_LF82 (PaulineGHG/aucomana), a genome-scale metabolic model of an organism or community that the file does not name: 12 reactions and 12 genes.

- ATP + acetate <-> ADP + acetyl phosphate in the cytosol. acetate kinase, encoded by (LF82_0017) or (LF82_2233).
- phosphate + acetyl-CoA <-> acetyl phosphate + CoA in the cytosol. Phosphate acetyltransferase, encoded by LF82_1763.
- an N10-formyltetrahydrofolate + H2O -> a tetrahydrofolate + formate + H+ in the cytosol. Formyltetrahydrofolate deformylase, encoded by LF82_1786.
- L-serine + a tetrahydrofolate <-> a 5,10-methylenetetrahydrofolate + glycine + H2O in the cytosol. Serine hydroxymethyltransferase, encoded by LF82_0891.
- H+ + H2O + guanine -> ammonium + xanthine in the cytosol. Guanine deaminase, encoded by LF82_0956.
- xanthine + H2O + NAD+ <-> urate + NADH + H+ in the cytosol. Xanthine dehydrogenase, encoded by (LF82_2443) or (LF82_2445) or (LF82_2444).
- L-serine -> H2O + 2-aminoprop-2-enoate in the cytosol. L-serine dehydratase 1, encoded by (LF82_2094) or (LF82_2095) or (LF82_2236).
- 2-aminoprop-2-enoate -> 2-iminopropanoate in the cytosol. RXN-15124, no gene assigned.
- 2-iminopropanoate + H2O -> pyruvate + ammonium in the cytosol. RXN-15127, no gene assigned.
- hypoxanthine + H2O + NAD+ <-> 6,8-dihydroxypurine + NADH + H+ in the cytosol. Xanthine dehydrogenase, encoded by (LF82_2443) or (LF82_2445) or (LF82_2444).
- 6,8-dihydroxypurine + H2O + NAD+ -> urate + NADH + H+ in the cytosol. Xanthine dehydrogenase, encoded by (LF82_2443) or (LF82_2445) or (LF82_2444).
- purine + H2O + NAD+ -> 8-hydroxypurine + NADH + H+ in the cytosol. Xanthine dehydrogenase, encoded by (LF82_2443) or (LF82_2445) or (LF82_2444).

Genes: LF82_0017, LF82_2233, LF82_1786, LF82_0891, LF82_0956, LF82_1763, LF82_2094, LF82_2095, LF82_2236, LF82_2443, LF82_2445, LF82_2444

Subsystem: purine nucleobases degradation II (anaerobic)